One subsystem of SRR9220161.asm1 (Gibbons-Lab/2021_microbiome_course_data), a genome-scale metabolic model of an organism or community that the file does not name: 3 reactions and 4 genes.
The model file names no subsystems; reactions are grouped by the subsystem or pathway that their identifiers have in BiGG, VMH, KEGG or MetaCyc, so a group may be only a fragment of its pathway.

- D Galactosamine C6H13NO5 [periplasm] + Phosphoenolpyruvate [cytosol] -> D Galactosamine 6 phosphate C6H14NO8P [cytosol] + Pyruvate [cytosol]. D Galactosamine transport via PEPPyr  periplasm, encoded by k141_55_77 and k141_55_78 and k141_86_38.
- D Galactosamine 6 phosphate C6H14NO8P + H2O -> Ammonium + D-Tagatose 6-phosphate in the cytosol. N Acetyl D Galactosamine 6 phosphate isomerase (EC 5.3.1.-), encoded by k141_55_76.
- H2O + Raffinose -> D-Fructose + Melibiose in the periplasm. Raffinose hydrolase (EC 3.2.1.26), no gene assigned.

Subsystem: Alternate Carbon source